Estrogen metabolism in Homo sapiens
Subsystem of model_modified (SysBioChalmers/EnzymeConstrained_humanModels), a genome-scale metabolic model of Homo sapiens. It holds 49 reactions and 60 genes.

1. Unspecific Monooxygenase, EC 1.14.14.1
   2 H+ + O2 + testosterone → 19-hydroxytestosterone + H2O  (cytosol)
   Genes: CYP3A43 or CYP2D6 or CYP3A5 or CYP2C18 or CYP2E1 or CYP2J2 or CYP19A1 or CYP1B1 or CYP2C9 or CYP2C8 or CYP1A1 or CYP1A2 or CYP4B1 or CYP2U1 or CYP3A4 or CYP3A7 or CYP2C19 or CYP2S1 or CYP4F11 or CYP4Z1 or CYP4F12 or CYP4X1 or CYP4F8 or CYP2B6 or CYP2F1 or CYP2A13 or CYP2A7 or CYP2A6

2. HMR_2030, EC 1.14.14.1
   19-hydroxytestosterone + 2 H+ + O2 → 19-oxo-testosterone + 2 H2O  (cytosol)
   Genes: CYP3A43 or CYP2D6 or CYP3A5 or CYP2C18 or CYP2E1 or CYP2J2 or CYP19A1 or CYP1B1 or CYP2C9 or CYP2C8 or CYP1A1 or CYP1A2 or CYP4B1 or CYP2U1 or CYP3A4 or CYP3A7 or CYP2C19 or CYP2S1 or CYP4F11 or CYP4Z1 or CYP4F12 or CYP4X1 or CYP4F8 or CYP2B6 or CYP2F1 or CYP2A13 or CYP2A7 or CYP2A6

3. HMR_2032, EC 1.14.14.1
   4-androstene-3,17-dione + 2 H+ + O2 → 19-hydroxyandrostenedione + H2O  (cytosol)
   Genes: CYP3A43 or CYP2D6 or CYP3A5 or CYP2C18 or CYP2E1 or CYP2J2 or CYP19A1 or CYP1B1 or CYP2C9 or CYP2C8 or CYP1A1 or CYP1A2 or CYP4B1 or CYP2U1 or CYP3A4 or CYP3A7 or CYP2C19 or CYP2S1 or CYP4F11 or CYP4Z1 or CYP4F12 or CYP4X1 or CYP4F8 or CYP2B6 or CYP2F1 or CYP2A13 or CYP2A7 or CYP2A6

4. HMR_2033, EC 1.14.14.1
   19-hydroxyandrostenedione + 2 H+ + O2 → 19-oxoandrostenedione + 2 H2O  (cytosol)
   Genes: CYP3A43 or CYP2D6 or CYP3A5 or CYP2C18 or CYP2E1 or CYP2J2 or CYP19A1 or CYP1B1 or CYP2C9 or CYP2C8 or CYP1A1 or CYP1A2 or CYP4B1 or CYP2U1 or CYP3A4 or CYP3A7 or CYP2C19 or CYP2S1 or CYP4F11 or CYP4Z1 or CYP4F12 or CYP4X1 or CYP4F8 or CYP2B6 or CYP2F1 or CYP2A13 or CYP2A7 or CYP2A6

5. HMR_2034, EC 1.14.14.1
   19-oxoandrostenedione + 2 H+ + O2 → estrone + formate + H2O  (cytosol)
   Genes: CYP3A43 or CYP2D6 or CYP3A5 or CYP2C18 or CYP2E1 or CYP2J2 or CYP19A1 or CYP1B1 or CYP2C9 or CYP2C8 or CYP1A1 or CYP1A2 or CYP4B1 or CYP2U1 or CYP3A4 or CYP3A7 or CYP2C19 or CYP2S1 or CYP4F11 or CYP4Z1 or CYP4F12 or CYP4X1 or CYP4F8 or CYP2B6 or CYP2F1 or CYP2A13 or CYP2A7 or CYP2A6

6. HMR_2037, EC 2.8.2.4
   estrone + PAPS → estrone 3-sulfate + PAP  (cytosol)
   Genes: SULT1E1

7. HMR_2038, EC 3.1.6.1, 3.1.6.2
   estrone 3-sulfate + H2O → estrone + H+ + sulfate  (cytosol)
   Genes: ARSD or STS or ARSL

8. HMR_2042, EC 1.14.14.1
   estradiol-17beta + H+ + NADPH + O2 → 2-hydroxyestradiol-17beta + H2O + NADP+  (cytosol)
   Genes: CYP3A43 or CYP2D6 or CYP3A5 or CYP2C18 or CYP2E1 or CYP2J2 or CYP19A1 or CYP1B1 or CYP2C9 or CYP2C8 or CYP1A1 or CYP1A2 or CYP4B1 or CYP2U1 or CYP3A4 or CYP3A7 or CYP2C19 or CYP2S1 or CYP4F11 or CYP4Z1 or CYP4F12 or CYP4X1 or CYP4F8 or CYP2B6 or CYP2F1 or CYP2A13 or CYP2A7 or CYP2A6
   Evidence: PMID 9380738

9. HMR_2044, EC 2.1.1.6
   2-hydroxy-3-methoxy-17beta-estradiol + H+ + SAH ⇌ 2-hydroxyestradiol-17beta + SAM  (cytosol)
   Genes: COMT or LRRC51
   Evidence: PMID 9380738, 11559542

10. HMR_2045, EC 2.1.1.6
   2-hydroxyestradiol-17beta + SAM ⇌ 2-methoxyestradiol-17beta + H+ + SAH  (cytosol)
   Genes: COMT or LRRC51
   Evidence: PMID 11559542

11. HMR_2099, EC 1.11.1.7, 1.11.1.8, 1.11.2.2
   17beta-estradiol-2,3-semiquinone + 2 H+ + H2O ⇌ 2-hydroxyestradiol-17beta + H2O2  (cytosol)
   Genes: MPO or TPO or PRDX6 or EPX or LPO

12. HMR_2043, EC 1.14.14.1
   estradiol-17beta + H+ + NADPH + O2 → 2-hydroxyestradiol-17beta + H2O + NADP+  (endoplasmic reticulum)
   Genes: CYP3A43 or CYP2D6 or CYP3A5 or CYP2C18 or CYP2E1 or CYP2J2 or CYP19A1 or CYP1B1 or CYP2C9 or CYP2C8 or CYP1A1 or CYP1A2 or CYP4B1 or CYP2U1 or CYP3A4 or CYP3A7 or CYP2C19 or CYP2S1 or CYP4F11 or CYP4Z1 or CYP4F12 or CYP4X1 or CYP4F8 or CYP2B6 or CYP2F1 or CYP2A13 or CYP2A7 or CYP2A6
   Evidence: PMID 9380738

13. HMR_2052, EC 2.1.1.6
   4-hydroxyestrone + SAM ⇌ 4-methoxyestrone + H+ + SAH  (cytosol)
   Genes: COMT or LRRC51
   Evidence: PMID 9380738, 11559542

14. HMR_2054, EC 1.14.14.1
   estrone + H+ + NADPH + O2 → 16alpha-hydroxyestrone + H2O + NADP+  (endoplasmic reticulum)
   Genes: CYP3A43 or CYP2D6 or CYP3A5 or CYP2C18 or CYP2E1 or CYP2J2 or CYP19A1 or CYP1B1 or CYP2C9 or CYP2C8 or CYP1A1 or CYP1A2 or CYP4B1 or CYP2U1 or CYP3A4 or CYP3A7 or CYP2C19 or CYP2S1 or CYP4F11 or CYP4Z1 or CYP4F12 or CYP4X1 or CYP4F8 or CYP2B6 or CYP2F1 or CYP2A13 or CYP2A7 or CYP2A6
   Evidence: PMID 12038704, 10337002

15. HMR_2059, EC 2.1.1.6
   2-hydroxyestrone + SAM ⇌ 2-methoxyestrone + H+ + SAH  (endoplasmic reticulum)
   Genes: COMT or LRRC51
   Evidence: PMID 11559542, 9380738

16. HMR_2060, EC 2.1.1.6
   2-hydroxy-3-methoxyestrone + H+ + SAH ⇌ 2-hydroxyestrone + SAM  (cytosol)
   Genes: COMT or LRRC51
   Evidence: PMID 9380738, 11559542

17. HMR_2058, EC 2.1.1.6
   2-hydroxyestrone + SAM ⇌ 2-methoxyestrone + H+ + SAH  (cytosol)
   Genes: COMT or LRRC51
   Evidence: PMID 11559542, 9380738

18. HMR_2061, EC 1.11.1.7, 1.11.1.8, 1.11.2.2
   2-hydroxyestrone + H2O2 ⇌ estrone-2,3-semiquinone + 2 H+ + H2O  (cytosol)
   Genes: MPO or TPO or PRDX6 or EPX or LPO

19. HMR_2063, EC 1.11.1.7, 1.11.1.8, 1.11.2.2
   2-hydroxyestrone + H2O2 ⇌ estrone-2,3-semiquinone + 2 H+ + H2O  (endoplasmic reticulum)
   Genes: MPO or TPO or PRDX6 or EPX or LPO

20. HMR_2068, EC 2.5.1.18
   2-hydroxyestrone-1-S-glutathione ⇌ estrone-2,3-quinone + GSH  (cytosol)
   Genes: MGST1 or GSTO2 or GSTP1 or MGST2 or GSTT2 or GSTZ1 or GSTT2B or GSTM1 or GSTM5 or GSTM3 or MGST3 or GSTO1 or HPGDS or GSTM4 or GSTA4 or GSTA3 or GSTA5 or GSTK1 or GSTM2 or GSTA1 or GSTA2
   Evidence: PMID 9380738, 12119004

21. HMR_2072, EC 2.5.1.18
   2-hydroxyestrone-4-S-glutathione ⇌ estrone-2,3-quinone + GSH  (cytosol)
   Genes: MGST1 or GSTO2 or GSTP1 or MGST2 or GSTT2 or GSTZ1 or GSTT2B or GSTM1 or GSTM5 or GSTM3 or MGST3 or GSTO1 or HPGDS or GSTM4 or GSTA4 or GSTA3 or GSTA5 or GSTK1 or GSTM2 or GSTA1 or GSTA2
   Evidence: PMID 9380738

22. HMR_2083, EC 2.5.1.18
   4-hydroxyestrone-2-S-glutathione ⇌ estrone-3,4-quinone + GSH  (cytosol)
   Genes: MGST1 or GSTO2 or GSTP1 or MGST2 or GSTT2 or GSTZ1 or GSTT2B or GSTM1 or GSTM5 or GSTM3 or MGST3 or GSTO1 or HPGDS or GSTM4 or GSTA4 or GSTA3 or GSTA5 or GSTK1 or GSTM2 or GSTA1 or GSTA2
   Evidence: PMID 9380738, 12119004

23. HMR_2095, EC 2.5.1.18
   17beta-estradiol-3,4-quinone + GSH ⇌ 4-hydroxy-17beta-estradiol-2-S-glutathione  (cytosol)
   Genes: MGST1 or GSTO2 or GSTP1 or MGST2 or GSTT2 or GSTZ1 or GSTT2B or GSTM1 or GSTM5 or GSTM3 or MGST3 or GSTO1 or HPGDS or GSTM4 or GSTA4 or GSTA3 or GSTA5 or GSTK1 or GSTM2 or GSTA1 or GSTA2
   Evidence: PMID 12119004, 9380738

24. HMR_2106, EC 2.5.1.18
   17beta-estradiol-2,3-quinone + GSH ⇌ 2-hydroxy-17beta-estradiol-4-S-glutathione  (cytosol)
   Genes: MGST1 or GSTO2 or GSTP1 or MGST2 or GSTT2 or GSTZ1 or GSTT2B or GSTM1 or GSTM5 or GSTM3 or MGST3 or GSTO1 or HPGDS or GSTM4 or GSTA4 or GSTA3 or GSTA5 or GSTK1 or GSTM2 or GSTA1 or GSTA2
   Evidence: PMID 9705753

25. HMR_2110, EC 2.5.1.18
   17beta-estradiol-2,3-quinone + GSH ⇌ 2-hydroxy-17beta-estradiol-1-S-glutathione  (cytosol)
   Genes: MGST1 or GSTO2 or GSTP1 or MGST2 or GSTT2 or GSTZ1 or GSTT2B or GSTM1 or GSTM5 or GSTM3 or MGST3 or GSTO1 or HPGDS or GSTM4 or GSTA4 or GSTA3 or GSTA5 or GSTK1 or GSTM2 or GSTA1 or GSTA2
   Evidence: PMID 9380738

26. HMR_2069, EC 2.5.1.18
   2-hydroxyestrone-1-S-glutathione ⇌ estrone-2,3-quinone + GSH  (mitochondria)
   Genes: MGST1 or GSTO2 or GSTP1 or MGST2 or GSTT2 or GSTZ1 or GSTT2B or GSTM1 or GSTM5 or GSTM3 or MGST3 or GSTO1 or HPGDS or GSTM4 or GSTA4 or GSTA3 or GSTA5 or GSTK1 or GSTM2 or GSTA1 or GSTA2
   Evidence: PMID 9380738, 12119004

27. HMR_2073, EC 2.5.1.18
   2-hydroxyestrone-4-S-glutathione ⇌ estrone-2,3-quinone + GSH  (mitochondria)
   Genes: MGST1 or GSTO2 or GSTP1 or MGST2 or GSTT2 or GSTZ1 or GSTT2B or GSTM1 or GSTM5 or GSTM3 or MGST3 or GSTO1 or HPGDS or GSTM4 or GSTA4 or GSTA3 or GSTA5 or GSTK1 or GSTM2 or GSTA1 or GSTA2
   Evidence: PMID 9380738

28. HMR_2084, EC 2.5.1.18
   4-hydroxyestrone-2-S-glutathione ⇌ estrone-3,4-quinone + GSH  (mitochondria)
   Genes: MGST1 or GSTO2 or GSTP1 or MGST2 or GSTT2 or GSTZ1 or GSTT2B or GSTM1 or GSTM5 or GSTM3 or MGST3 or GSTO1 or HPGDS or GSTM4 or GSTA4 or GSTA3 or GSTA5 or GSTK1 or GSTM2 or GSTA1 or GSTA2
   Evidence: PMID 9380738, 12119004

29. HMR_2096, EC 2.5.1.18
   17beta-estradiol-3,4-quinone + GSH ⇌ 4-hydroxy-17beta-estradiol-2-S-glutathione  (mitochondria)
   Genes: MGST1 or GSTO2 or GSTP1 or MGST2 or GSTT2 or GSTZ1 or GSTT2B or GSTM1 or GSTM5 or GSTM3 or MGST3 or GSTO1 or HPGDS or GSTM4 or GSTA4 or GSTA3 or GSTA5 or GSTK1 or GSTM2 or GSTA1 or GSTA2
   Evidence: PMID 12119004, 9380738

30. HMR_2107, EC 2.5.1.18
   17beta-estradiol-2,3-quinone + GSH ⇌ 2-hydroxy-17beta-estradiol-4-S-glutathione  (mitochondria)
   Genes: MGST1 or GSTO2 or GSTP1 or MGST2 or GSTT2 or GSTZ1 or GSTT2B or GSTM1 or GSTM5 or GSTM3 or MGST3 or GSTO1 or HPGDS or GSTM4 or GSTA4 or GSTA3 or GSTA5 or GSTK1 or GSTM2 or GSTA1 or GSTA2
   Evidence: PMID 9705753

31. HMR_2111, EC 2.5.1.18
   17beta-estradiol-2,3-quinone + GSH ⇌ 2-hydroxy-17beta-estradiol-1-S-glutathione  (mitochondria)
   Genes: MGST1 or GSTO2 or GSTP1 or MGST2 or GSTT2 or GSTZ1 or GSTT2B or GSTM1 or GSTM5 or GSTM3 or MGST3 or GSTO1 or HPGDS or GSTM4 or GSTA4 or GSTA3 or GSTA5 or GSTK1 or GSTM2 or GSTA1 or GSTA2
   Evidence: PMID 9380738

32. HMR_2070, EC 2.5.1.18
   2-hydroxyestrone-1-S-glutathione ⇌ estrone-2,3-quinone + GSH  (endoplasmic reticulum)
   Genes: MGST1 or GSTO2 or GSTP1 or MGST2 or GSTT2 or GSTZ1 or GSTT2B or GSTM1 or GSTM5 or GSTM3 or MGST3 or GSTO1 or HPGDS or GSTM4 or GSTA4 or GSTA3 or GSTA5 or GSTK1 or GSTM2 or GSTA1 or GSTA2
   Evidence: PMID 9380738, 12119004

33. HMR_2074, EC 2.5.1.18
   2-hydroxyestrone-4-S-glutathione ⇌ estrone-2,3-quinone + GSH  (endoplasmic reticulum)
   Genes: MGST1 or GSTO2 or GSTP1 or MGST2 or GSTT2 or GSTZ1 or GSTT2B or GSTM1 or GSTM5 or GSTM3 or MGST3 or GSTO1 or HPGDS or GSTM4 or GSTA4 or GSTA3 or GSTA5 or GSTK1 or GSTM2 or GSTA1 or GSTA2
   Evidence: PMID 9380738

34. HMR_2085, EC 2.5.1.18
   4-hydroxyestrone-2-S-glutathione ⇌ estrone-3,4-quinone + GSH  (endoplasmic reticulum)
   Genes: MGST1 or GSTO2 or GSTP1 or MGST2 or GSTT2 or GSTZ1 or GSTT2B or GSTM1 or GSTM5 or GSTM3 or MGST3 or GSTO1 or HPGDS or GSTM4 or GSTA4 or GSTA3 or GSTA5 or GSTK1 or GSTM2 or GSTA1 or GSTA2
   Evidence: PMID 9380738, 12119004

35. HMR_2097, EC 2.5.1.18
   17beta-estradiol-3,4-quinone + GSH ⇌ 4-hydroxy-17beta-estradiol-2-S-glutathione  (endoplasmic reticulum)
   Genes: MGST1 or GSTO2 or GSTP1 or MGST2 or GSTT2 or GSTZ1 or GSTT2B or GSTM1 or GSTM5 or GSTM3 or MGST3 or GSTO1 or HPGDS or GSTM4 or GSTA4 or GSTA3 or GSTA5 or GSTK1 or GSTM2 or GSTA1 or GSTA2
   Evidence: PMID 12119004, 9380738

36. HMR_2108, EC 2.5.1.18
   17beta-estradiol-2,3-quinone + GSH ⇌ 2-hydroxy-17beta-estradiol-4-S-glutathione  (endoplasmic reticulum)
   Genes: MGST1 or GSTO2 or GSTP1 or MGST2 or GSTT2 or GSTZ1 or GSTT2B or GSTM1 or GSTM5 or GSTM3 or MGST3 or GSTO1 or HPGDS or GSTM4 or GSTA4 or GSTA3 or GSTA5 or GSTK1 or GSTM2 or GSTA1 or GSTA2
   Evidence: PMID 9705753

37. HMR_2112, EC 2.5.1.18
   17beta-estradiol-2,3-quinone + GSH ⇌ 2-hydroxy-17beta-estradiol-1-S-glutathione  (endoplasmic reticulum)
   Genes: MGST1 or GSTO2 or GSTP1 or MGST2 or GSTT2 or GSTZ1 or GSTT2B or GSTM1 or GSTM5 or GSTM3 or MGST3 or GSTO1 or HPGDS or GSTM4 or GSTA4 or GSTA3 or GSTA5 or GSTK1 or GSTM2 or GSTA1 or GSTA2
   Evidence: PMID 9380738

38. HMR_2071, EC 2.5.1.18
   2-hydroxyestrone-1-S-glutathione ⇌ estrone-2,3-quinone + GSH  (peroxisome)
   Genes: MGST1 or GSTO2 or GSTP1 or MGST2 or GSTT2 or GSTZ1 or GSTT2B or GSTM1 or GSTM5 or GSTM3 or MGST3 or GSTO1 or HPGDS or GSTM4 or GSTA4 or GSTA3 or GSTA5 or GSTK1 or GSTM2 or GSTA1 or GSTA2
   Evidence: PMID 9380738, 12119004

39. HMR_2075, EC 2.5.1.18
   2-hydroxyestrone-4-S-glutathione ⇌ estrone-2,3-quinone + GSH  (peroxisome)
   Genes: MGST1 or GSTO2 or GSTP1 or MGST2 or GSTT2 or GSTZ1 or GSTT2B or GSTM1 or GSTM5 or GSTM3 or MGST3 or GSTO1 or HPGDS or GSTM4 or GSTA4 or GSTA3 or GSTA5 or GSTK1 or GSTM2 or GSTA1 or GSTA2
   Evidence: PMID 9380738

40. HMR_2086, EC 2.5.1.18
   4-hydroxyestrone-2-S-glutathione ⇌ estrone-3,4-quinone + GSH  (peroxisome)
   Genes: MGST1 or GSTO2 or GSTP1 or MGST2 or GSTT2 or GSTZ1 or GSTT2B or GSTM1 or GSTM5 or GSTM3 or MGST3 or GSTO1 or HPGDS or GSTM4 or GSTA4 or GSTA3 or GSTA5 or GSTK1 or GSTM2 or GSTA1 or GSTA2
   Evidence: PMID 9380738, 12119004

41. HMR_2098, EC 2.5.1.18
   17beta-estradiol-3,4-quinone + GSH ⇌ 4-hydroxy-17beta-estradiol-2-S-glutathione  (peroxisome)
   Genes: MGST1 or GSTO2 or GSTP1 or MGST2 or GSTT2 or GSTZ1 or GSTT2B or GSTM1 or GSTM5 or GSTM3 or MGST3 or GSTO1 or HPGDS or GSTM4 or GSTA4 or GSTA3 or GSTA5 or GSTK1 or GSTM2 or GSTA1 or GSTA2
   Evidence: PMID 12119004, 9380738

42. HMR_2109, EC 2.5.1.18
   17beta-estradiol-2,3-quinone + GSH ⇌ 2-hydroxy-17beta-estradiol-4-S-glutathione  (peroxisome)
   Genes: MGST1 or GSTO2 or GSTP1 or MGST2 or GSTT2 or GSTZ1 or GSTT2B or GSTM1 or GSTM5 or GSTM3 or MGST3 or GSTO1 or HPGDS or GSTM4 or GSTA4 or GSTA3 or GSTA5 or GSTK1 or GSTM2 or GSTA1 or GSTA2
   Evidence: PMID 9705753

43. HMR_2113, EC 2.5.1.18
   17beta-estradiol-2,3-quinone + GSH ⇌ 2-hydroxy-17beta-estradiol-1-S-glutathione  (peroxisome)
   Genes: MGST1 or GSTO2 or GSTP1 or MGST2 or GSTT2 or GSTZ1 or GSTT2B or GSTM1 or GSTM5 or GSTM3 or MGST3 or GSTO1 or HPGDS or GSTM4 or GSTA4 or GSTA3 or GSTA5 or GSTK1 or GSTM2 or GSTA1 or GSTA2
   Evidence: PMID 9380738

44. HMR_2076, EC 1.11.1.7, 1.11.1.8, 1.11.2.2
   4-hydroxyestrone + H2O2 ⇌ estrone-3,4-semiquinone + 2 H+ + H2O  (cytosol)
   Genes: MPO or TPO or PRDX6 or EPX or LPO

45. HMR_2078, EC 1.11.1.7, 1.11.1.8, 1.11.2.2
   4-hydroxyestrone + H2O2 ⇌ estrone-3,4-semiquinone + 2 H+ + H2O  (endoplasmic reticulum)
   Genes: MPO or TPO or PRDX6 or EPX or LPO

46. Peroxidase, EC 1.11.1.7, 1.11.1.8, 1.11.2.2
   17beta-estradiol-3,4-semiquinone + 2 H2O ⇌ 4-hydroxy-17beta-estradiol + H2O2  (cytosol)
   Genes: MPO or TPO or PRDX6 or EPX or LPO

47. HMR_2048, EC 2.1.1.6
   4-hydroxy-17beta-estradiol + SAM ⇌ 4-methoxy-17beta-estradiol + H+ + SAH  (cytosol)
   Genes: COMT or LRRC51
   Evidence: PMID 9380738, 11559542

48. Peroxidase, EC 1.11.1.7, 1.11.1.8, 1.11.2.2
   17beta-estradiol-3,4-semiquinone + 2 H2O ⇌ 4-hydroxy-17beta-estradiol + H2O2  (lysosome)
   Genes: MPO or TPO or PRDX6 or EPX or LPO

49. HMR_2100, EC 1.11.1.7, 1.11.1.8, 1.11.2.2
   17beta-estradiol-2,3-semiquinone + 2 H+ + H2O ⇌ 2-hydroxyestradiol-17beta + H2O2  (lysosome)
   Genes: MPO or TPO or PRDX6 or EPX or LPO

Genes: CYP3A43, CYP2D6, CYP3A5, CYP2C18, CYP2E1, CYP2J2, CYP19A1, CYP1B1, CYP2C9, CYP2C8, CYP1A1, CYP1A2, CYP4B1, CYP2U1, CYP3A4, CYP3A7, CYP2C19, CYP2S1, CYP4F11, CYP4Z1, CYP4F12, CYP4X1, CYP4F8, CYP2B6, CYP2F1, CYP2A13, CYP2A7, CYP2A6, SULT1E1, ARSD, STS, ARSL, COMT, LRRC51, MPO, TPO, PRDX6, EPX, LPO, MGST1, GSTO2, GSTP1, MGST2, GSTT2, GSTZ1, GSTT2B, GSTM1, GSTM5, GSTM3, MGST3, GSTO1, HPGDS, GSTM4, GSTA4, GSTA3, GSTA5, GSTK1, GSTM2, GSTA1, GSTA2